A KEGG organism pathway
Organism: Bacteroides thetaiotaomicron 7330 (Prokaryotes > Bacteria > Bacteroidota > Bacteroides) (part 1 of 2)
Derived from the reference map by orthology, which does not show that the pathway is active here.

Reaction sequence 1
(1) Pyruvate <=> (S)-2-Acetolactate. (S)-2-Acetolactate + CO2 <=> 2 Pyruvate (R00226, EC 2.2.1.6). Catalysed by acetolactate synthase I/II/III large subunit: ilvG (Btheta7330_00966); acetolactate synthase I/III small subunit: ilvH (Btheta7330_00967).
(2) (S)-2-Acetolactate <=> 3-Hydroxy-3-methyl-2-oxobutanoic acid (R05071, EC 1.1.1.86). Catalysed by ketol-acid reductoisomerase: ilvC (Btheta7330_00969).
(3) 3-Hydroxy-3-methyl-2-oxobutanoic acid <=> (R)-2,3-Dihydroxy-3-methylbutanoate. (R)-2,3-Dihydroxy-3-methylbutanoate + NADP+ <=> 3-Hydroxy-3-methyl-2-oxobutanoic acid + NADPH + H+ (R04440, EC 1.1.1.86). Catalysed by ketol-acid reductoisomerase: ilvC.
  Alternative to steps 2-3: (S)-2-Acetolactate => (R)-2,3-Dihydroxy-3-methylbutanoate. (R)-2,3-Dihydroxy-3-methylbutanoate + NADP+ <=> (S)-2-Acetolactate + NADPH + H+ (R04439, EC 1.1.1.86). Catalysed by ketol-acid reductoisomerase: ilvC.
(4) (R)-2,3-Dihydroxy-3-methylbutanoate <=> 3-Methyl-2-oxobutanoic acid. (R)-2,3-Dihydroxy-3-methylbutanoate <=> 3-Methyl-2-oxobutanoic acid + H2O (R04441, EC 4.2.1.9). Catalysed by dihydroxy-acid dehydratase: ilvD (Btheta7330_00965).
(5) 3-Methyl-2-oxobutanoic acid <=> L-Valine. L-Valine + 2-Oxoglutarate <=> 3-Methyl-2-oxobutanoic acid + L-Glutamate (R01214, EC 2.6.1.42). Catalysed by branched-chain amino acid aminotransferase: ilvE (Btheta7330_00484).
(6) New starting compound: 2-Oxobutanoate <=> (S)-2-Aceto-2-hydroxybutanoate. Pyruvate + 2-Oxobutanoate <=> (S)-2-Aceto-2-hydroxybutanoate + CO2 (R08648, EC 2.2.1.6). Catalysed by acetolactate synthase I/II/III large subunit: ilvG; acetolactate synthase I/III small subunit: ilvH.
(7) (S)-2-Aceto-2-hydroxybutanoate <=> (R)-3-Hydroxy-3-methyl-2-oxopentanoate (R05069, EC 1.1.1.86). Catalysed by ketol-acid reductoisomerase: ilvC.
(8) (R)-3-Hydroxy-3-methyl-2-oxopentanoate <=> (R)-2,3-Dihydroxy-3-methylpentanoate. (R)-2,3-Dihydroxy-3-methylpentanoate + NADP+ <=> (R)-3-Hydroxy-3-methyl-2-oxopentanoate + NADPH + H+ (R05068, EC 1.1.1.86). Catalysed by ketol-acid reductoisomerase: ilvC.
(9) (R)-2,3-Dihydroxy-3-methylpentanoate <=> (S)-3-Methyl-2-oxopentanoic acid. (R)-2,3-Dihydroxy-3-methylpentanoate <=> (S)-3-Methyl-2-oxopentanoic acid + H2O (R05070, EC 4.2.1.9). Catalysed by dihydroxy-acid dehydratase: ilvD.
(10) (S)-3-Methyl-2-oxopentanoic acid <=> L-Isoleucine. L-Isoleucine + 2-Oxoglutarate <=> (S)-3-Methyl-2-oxopentanoic acid + L-Glutamate (R02199, EC 2.6.1.42). Catalysed by branched-chain amino acid aminotransferase: ilvE.

Reaction sequence 2
(1) 5-Phospho-alpha-D-ribose 1-diphosphate <=> 1-(5-Phospho-D-ribosyl)-ATP. 1-(5-Phospho-D-ribosyl)-ATP + Diphosphate <=> ATP + 5-Phospho-alpha-D-ribose 1-diphosphate (R01071, EC 2.4.2.17). Catalysed by ATP phosphoribosyltransferase: hisG (Btheta7330_03163).
(2) 1-(5-Phospho-D-ribosyl)-ATP <=> Phosphoribosyl-AMP. 1-(5-Phospho-D-ribosyl)-ATP + H2O <=> Phosphoribosyl-AMP + Diphosphate (R04035, EC 3.6.1.31). Catalysed by phosphoribosyl-AMP cyclohydrolase / phosphoribosyl-ATP pyrophosphohydrolase: hisE (Btheta7330_01844).
(3) Phosphoribosyl-AMP <=> 5-(5-Phospho-D-ribosylaminoformimino)-1-(5-phosphoribosyl)-imidazole-4-carboxamide. Phosphoribosyl-AMP + H2O <=> 5-(5-Phospho-D-ribosylaminoformimino)-1-(5-phosphoribosyl)-imidazole-4-carboxamide (R04037, EC 3.5.4.19). Catalysed by phosphoribosyl-AMP cyclohydrolase / phosphoribosyl-ATP pyrophosphohydrolase: hisE.
(4) 5-(5-Phospho-D-ribosylaminoformimino)-1-(5-phosphoribosyl)-imidazole-4-carboxamide <=> N-(5'-Phospho-D-1'-ribulosylformimino)-5-amino-1-(5''-phospho-D-ribosyl)-4-imidazolecarboxamide (R04640, EC 5.3.1.16). Catalysed by phosphoribosylformimino-5-aminoimidazole carboxamide ribotide isomerase: hisA (Btheta7330_01842).
(5) N-(5'-Phospho-D-1'-ribulosylformimino)-5-amino-1-(5''-phospho-D-ribosyl)-4-imidazolecarboxamide <=> D-erythro-1-(Imidazol-4-yl)glycerol 3-phosphate. N-(5'-Phospho-D-1'-ribulosylformimino)-5-amino-1-(5''-phospho-D-ribosyl)-4-imidazolecarboxamide + L-Glutamine <=> D-erythro-1-(Imidazol-4-yl)glycerol 3-phosphate + 1-(5'-Phosphoribosyl)-5-amino-4-imidazolecarboxamide + L-Glutamate (R04558, EC 4.3.2.10). Catalysed by imidazole glycerol-phosphate synthase subunit HisF: hisF (Btheta7330_01843); imidazole glycerol-phosphate synthase subunit HisH: hisH (Btheta7330_01841).
(6) D-erythro-1-(Imidazol-4-yl)glycerol 3-phosphate <=> 3-(Imidazol-4-yl)-2-oxopropyl phosphate. D-erythro-1-(Imidazol-4-yl)glycerol 3-phosphate <=> 3-(Imidazol-4-yl)-2-oxopropyl phosphate + H2O (R03457, EC 4.2.1.19). Catalysed by imidazoleglycerol-phosphate dehydratase / histidinol-phosphatase: hisB (Btheta7330_03160).
(7) 3-(Imidazol-4-yl)-2-oxopropyl phosphate <=> L-Histidinol phosphate. L-Histidinol phosphate + 2-Oxoglutarate <=> 3-(Imidazol-4-yl)-2-oxopropyl phosphate + L-Glutamate (R03243, EC 2.6.1.9). Catalysed by histidinol-phosphate aminotransferase: hisC (Btheta7330_03161).
(8) L-Histidinol phosphate <=> L-Histidinol. L-Histidinol phosphate + H2O <=> L-Histidinol + Orthophosphate (R03013, EC 3.1.3.15). Catalysed by imidazoleglycerol-phosphate dehydratase / histidinol-phosphatase: hisB; histidinol-phosphatase (PHP family): hisK_1 (Btheta7330_01736), hisK_2 (Btheta7330_03847).
(9) L-Histidinol <=> L-Histidinal. L-Histidinol + NAD+ <=> L-Histidinal + NADH + H+ (R03012, EC 1.1.1.23). Catalysed by histidinol dehydrogenase: hisD (Btheta7330_03162).
(10) L-Histidinal <=> L-Histidine. L-Histidinal + H2O + NAD+ <=> L-Histidine + NADH + H+ (R01163, EC 1.1.1.23). Catalysed by histidinol dehydrogenase: hisD.

Reaction sequence 3
(1) GTP <=> 2,5-Diamino-6-(5-phospho-D-ribosylamino)pyrimidin-4(3H)-one. GTP + 4 H2O <=> Formate + 2,5-Diamino-6-(5-phospho-D-ribosylamino)pyrimidin-4(3H)-one + 2 Orthophosphate (R00425, EC 3.5.4.25). Catalysed by 3,4-dihydroxy 2-butanone 4-phosphate synthase / GTP cyclohydrolase II: ribBA (Btheta7330_00672).
(2) 2,5-Diamino-6-(5-phospho-D-ribosylamino)pyrimidin-4(3H)-one <=> 5-Amino-6-(5'-phosphoribosylamino)uracil. 2,5-Diamino-6-(5-phospho-D-ribosylamino)pyrimidin-4(3H)-one + H2O <=> 5-Amino-6-(5'-phosphoribosylamino)uracil + Ammonia (R03459, EC 3.5.4.26). Catalysed by diaminohydroxyphosphoribosylaminopyrimidine deaminase / 5-amino-6-(5-phosphoribosylamino)uracil reductase: ribD (Btheta7330_04568).
(3) 5-Amino-6-(5'-phosphoribosylamino)uracil <=> 5-Amino-6-(5'-phospho-D-ribitylamino)uracil. 5-Amino-6-(5'-phospho-D-ribitylamino)uracil + NADP+ <=> 5-Amino-6-(5'-phosphoribosylamino)uracil + NADPH + H+ (R03458, EC 1.1.1.193). Catalysed by diaminohydroxyphosphoribosylaminopyrimidine deaminase / 5-amino-6-(5-phosphoribosylamino)uracil reductase: ribD.
(4) 5-Amino-6-(5'-phospho-D-ribitylamino)uracil <=> 5-Amino-6-(1-D-ribitylamino)uracil. 5-Amino-6-(5'-phospho-D-ribitylamino)uracil + H2O <=> 5-Amino-6-(1-D-ribitylamino)uracil + Orthophosphate (R07280, EC 3.1.3.104). Catalysed by 5-amino-6-(5-phospho-D-ribitylamino)uracil phosphatase: yihX_1 (Btheta7330_02583).
(5) New starting compound: D-Ribulose 5-phosphate <=> L-3,4-Dihydroxybutan-2-one 4-phosphate. D-Ribulose 5-phosphate <=> L-3,4-Dihydroxybutan-2-one 4-phosphate + Formate (R07281, EC 4.1.99.12). Catalysed by 3,4-dihydroxy 2-butanone 4-phosphate synthase / GTP cyclohydrolase II: ribBA.
(6) 5-Amino-6-(1-D-ribitylamino)uracil + L-3,4-Dihydroxybutan-2-one 4-phosphate <=> 6,7-Dimethyl-8-(D-ribityl)lumazine. 5-Amino-6-(1-D-ribitylamino)uracil + L-3,4-Dihydroxybutan-2-one 4-phosphate <=> 6,7-Dimethyl-8-(D-ribityl)lumazine + 2 H2O + Orthophosphate (R04457, EC 2.5.1.78). Catalysed by 6,7-dimethyl-8-ribityllumazine synthase: ribH (Btheta7330_03851).
(7) 6,7-Dimethyl-8-(D-ribityl)lumazine <=> Riboflavin. 2 6,7-Dimethyl-8-(D-ribityl)lumazine <=> Riboflavin + 5-Amino-6-(1-D-ribitylamino)uracil (R00066, EC 2.5.1.9). Catalysed by riboflavin synthase: ribE (Btheta7330_01902).
(8) Riboflavin <=> FMN. ATP + Riboflavin <=> ADP + FMN (R00549, EC 2.7.1.26). Catalysed by riboflavin kinase / FMN adenylyltransferase: ribF (Btheta7330_04402).
(9) FMN <=> FAD. ATP + FMN <=> Diphosphate + FAD (R00161, EC 2.7.7.2). Catalysed by riboflavin kinase / FMN adenylyltransferase: ribF.

Reaction sequence 4
(1) L-Aspartate <=> 4-Phospho-L-aspartate. ATP + L-Aspartate <=> ADP + 4-Phospho-L-aspartate (R00480, EC 2.7.2.4). Catalysed by aspartate kinase: lysC_1 (Btheta7330_01111), lysC_2 (Btheta7330_01846); bifunctional aspartokinase / homoserine dehydrogenase 1: thrA (Btheta7330_00688).
(2) 4-Phospho-L-aspartate <=> L-Aspartate 4-semialdehyde. L-Aspartate 4-semialdehyde + Orthophosphate + NADP+ <=> 4-Phospho-L-aspartate + NADPH + H+ (R02291, EC 1.2.1.11). Catalysed by aspartate-semialdehyde dehydrogenase: asd (Btheta7330_04651).
(3) L-Aspartate 4-semialdehyde <=> (2S,4S)-4-Hydroxy-2,3,4,5-tetrahydrodipicolinate. L-Aspartate 4-semialdehyde + Pyruvate <=> (2S,4S)-4-Hydroxy-2,3,4,5-tetrahydrodipicolinate + H2O (R10147, EC 4.3.3.7). Catalysed by 4-hydroxy-tetrahydrodipicolinate synthase: yagE (Btheta7330_00258), dapA (Btheta7330_02527).
(4) (2S,4S)-4-Hydroxy-2,3,4,5-tetrahydrodipicolinate <=> 2,3,4,5-Tetrahydrodipicolinate. 2,3,4,5-Tetrahydrodipicolinate + NAD+ + H2O <=> (2S,4S)-4-Hydroxy-2,3,4,5-tetrahydrodipicolinate + NADH + H+ (R04198, EC 1.17.1.8). Catalysed by 4-hydroxy-tetrahydrodipicolinate reductase: dapB (Btheta7330_04980). Alternatively: 2,3,4,5-Tetrahydrodipicolinate + NADP+ + H2O <=> (2S,4S)-4-Hydroxy-2,3,4,5-tetrahydrodipicolinate + NADPH + H+ (R04199, EC 1.17.1.8). Catalysed by 4-hydroxy-tetrahydrodipicolinate reductase: dapB.
(5) 2,3,4,5-Tetrahydrodipicolinate <=> LL-2,6-Diaminoheptanedioate. LL-2,6-Diaminoheptanedioate + 2-Oxoglutarate <=> 2,3,4,5-Tetrahydrodipicolinate + L-Glutamate + H2O (R07613, EC 2.6.1.83). Catalysed by LL-diaminopimelate aminotransferase: dapL_1 (Btheta7330_00528), dapL_2 (Btheta7330_02043).
(6) LL-2,6-Diaminoheptanedioate <=> meso-2,6-Diaminoheptanedioate (R02735, EC 5.1.1.7). Catalysed by diaminopimelate epimerase: dapF (Btheta7330_02044).
(7) meso-2,6-Diaminoheptanedioate <=> L-Lysine. meso-2,6-Diaminoheptanedioate <=> L-Lysine + CO2 (R00451, EC 4.1.1.20). Catalysed by diaminopimelate decarboxylase: lysA (Btheta7330_01847).

Reaction sequence 5
(1) Chorismate <=> Anthranilate. Chorismate + Ammonia <=> Anthranilate + Pyruvate + H2O (R00985, EC 4.1.3.27). Catalysed by anthranilate synthase component I: trpE (Btheta7330_02030); anthranilate synthase component II: trpG (Btheta7330_02029). Alternatively: Chorismate + L-Glutamine <=> Anthranilate + Pyruvate + L-Glutamate (R00986, EC 4.1.3.27). Catalysed by anthranilate synthase component I: trpE; anthranilate synthase component II: trpG.
(2) Anthranilate <=> N-(5-Phospho-D-ribosyl)anthranilate. N-(5-Phospho-D-ribosyl)anthranilate + Diphosphate <=> Anthranilate + 5-Phospho-alpha-D-ribose 1-diphosphate (R01073, EC 2.4.2.18). Catalysed by anthranilate phosphoribosyltransferase: trpD2 (Btheta7330_02028).
(3) N-(5-Phospho-D-ribosyl)anthranilate <=> 1-(2-Carboxyphenylamino)-1-deoxy-D-ribulose 5-phosphate (R03509, EC 5.3.1.24). Catalysed by phosphoribosylanthranilate isomerase: trpF (Btheta7330_02026).
(4) 1-(2-Carboxyphenylamino)-1-deoxy-D-ribulose 5-phosphate <=> Indoleglycerol phosphate. 1-(2-Carboxyphenylamino)-1-deoxy-D-ribulose 5-phosphate <=> Indoleglycerol phosphate + CO2 + H2O (R03508, EC 4.1.1.48). Catalysed by indole-3-glycerol phosphate synthase: trpC (Btheta7330_02027).
(5) Indoleglycerol phosphate <=> L-Tryptophan. L-Serine + Indoleglycerol phosphate <=> L-Tryptophan + D-Glyceraldehyde 3-phosphate + H2O (R02722, EC 4.2.1.20). Catalysed by tryptophan synthase alpha chain: trpA (Btheta7330_02025); tryptophan synthase beta chain: trpB_1 (Btheta7330_02031); tryptophan synthase beta chain: trpB_2 (Btheta7330_03328).

Reaction sequence 6
(1) L-Valine <=> 3-Methyl-2-oxobutanoic acid. Reaction R01214 (ilvE), as in step 5 of reaction sequence 1.
(2) 3-Methyl-2-oxobutanoic acid <=> 2-Dehydropantoate. 5,10-Methylenetetrahydrofolate + 3-Methyl-2-oxobutanoic acid + H2O <=> Tetrahydrofolate + 2-Dehydropantoate (R01226, EC 2.1.2.11). Catalysed by 3-methyl-2-oxobutanoate hydroxymethyltransferase: panB (Btheta7330_02288).
(3) 2-Dehydropantoate <=> (R)-Pantoate. (R)-Pantoate + NADP+ <=> 2-Dehydropantoate + NADPH + H+ (R02472, EC 1.1.1.169). Catalysed by 2-dehydropantoate 2-reductase: Btheta7330_00005.
(4) New starting compound: L-Aspartate <=> beta-Alanine. L-Aspartate <=> beta-Alanine + CO2 (R00489, EC 4.1.1.11, 4.1.1.15). Catalysed by aspartate 1-decarboxylase: panD (Btheta7330_03790); glutamate decarboxylase: gadB (Btheta7330_04430).
(5) (R)-Pantoate + beta-Alanine <=> Pantothenate. ATP + (R)-Pantoate + beta-Alanine <=> AMP + Diphosphate + Pantothenate (R02473, EC 6.3.2.1). Catalysed by pantoate--beta-alanine ligase: panC (Btheta7330_03791).

Reaction sequence 7
(1) 3-Methyl-2-oxobutanoic acid + Acetyl-CoA <=> alpha-Isopropylmalate. alpha-Isopropylmalate + CoA <=> Acetyl-CoA + 3-Methyl-2-oxobutanoic acid + H2O (R01213, EC 2.3.3.13). Catalysed by 2-isopropylmalate synthase: leuA_1 (Btheta7330_01150).
(2) alpha-Isopropylmalate <=> (2R,3S)-3-Isopropylmalate. alpha-Isopropylmalate <=> 2-Isopropylmaleate + H2O (R03968, EC 4.2.1.33). Catalysed by 3-isopropylmalate/(R)-2-methylmalate dehydratase large subunit: leuC (Btheta7330_01151); 3-isopropylmalate/(R)-2-methylmalate dehydratase small subunit: leuD (Btheta7330_01152). Then: (2R,3S)-3-Isopropylmalate <=> 2-Isopropylmaleate + H2O (R04001, EC 4.2.1.33). Catalysed by 3-isopropylmalate/(R)-2-methylmalate dehydratase large subunit: leuC; 3-isopropylmalate/(R)-2-methylmalate dehydratase small subunit: leuD.
(3) (2R,3S)-3-Isopropylmalate => 4-Methyl-2-oxopentanoate. (2R,3S)-3-Isopropylmalate + NAD+ <=> (2S)-2-Isopropyl-3-oxosuccinate + NADH + H+ (R04426, EC 1.1.1.85). Catalysed by 3-isopropylmalate dehydrogenase: leuB (Btheta7330_01154). Then: 4-Methyl-2-oxopentanoate + CO2 <=> (2S)-2-Isopropyl-3-oxosuccinate (R01652). Non-enzymatic.

Reaction sequence 8
(1) D-Glucose 1-phosphate <=> dTDP-glucose. dTTP + D-Glucose 1-phosphate <=> Diphosphate + dTDP-glucose (R02328, EC 2.7.7.24). Catalysed by glucose-1-phosphate thymidylyltransferase: rmlA (Btheta7330_01031), rmlA2_1 (Btheta7330_01880), rmlA2_2 (Btheta7330_02899).
(2) dTDP-glucose <=> dTDP-4-oxo-6-deoxy-D-glucose. dTDP-glucose <=> dTDP-4-oxo-6-deoxy-D-glucose + H2O (R06513, EC 4.2.1.46). Catalysed by dTDP-glucose 4,6-dehydratase: rffG_1 (Btheta7330_01032), rffG_3 (Btheta7330_02896).
(3) dTDP-4-oxo-6-deoxy-D-glucose <=> dTDP-4-dehydro-beta-L-rhamnose (R06514, EC 5.1.3.13). Catalysed by dTDP-4-dehydrorhamnose 3,5-epimerase: rfbC_1 (Btheta7330_01881), rfbC_2 (Btheta7330_02453), rfbC_3 (Btheta7330_02898).
(4) dTDP-4-dehydro-beta-L-rhamnose <=> dTDP-L-rhamnose. dTDP-L-rhamnose + NADP+ <=> dTDP-4-dehydro-beta-L-rhamnose + NADPH + H+ (R02777, EC 1.1.1.133). Catalysed by dTDP-4-dehydrorhamnose reductase: rmlD_1 (Btheta7330_01285), strL (Btheta7330_01877), rmlD_2 (Btheta7330_02346), rmlD_3 (Btheta7330_02897).

Reaction sequence 9
(1) L-Serine <=> O-Acetyl-L-serine. L-Serine + Acetyl-CoA <=> O-Acetyl-L-serine + CoA (R00586, EC 2.3.1.30). Catalysed by serine O-acetyltransferase: cysE_1 (Btheta7330_02117), cysE_2 (Btheta7330_02994), cysE_3 (Btheta7330_05047).
(2) O-Acetyl-L-serine + Hydrogen sulfide <=> L-Cysteine. O-Acetyl-L-serine + Hydrogen sulfide <=> L-Cysteine + Acetate (R00897, EC 2.5.1.47). Catalysed by cysteine synthase: cysK1_1 (Btheta7330_00039), cysK1_2 (Btheta7330_01159).

Reaction sequence 10 (genes listed for only part of it)
(1) D-Glyceraldehyde 3-phosphate + Pyruvate <=> 1-Deoxy-D-xylulose 5-phosphate. Pyruvate + D-Glyceraldehyde 3-phosphate <=> 1-Deoxy-D-xylulose 5-phosphate + CO2 (R05636, EC 2.2.1.7). Catalysed by 1-deoxy-D-xylulose-5-phosphate synthase: dxs_1 (Btheta7330_01815), dxs_2 (Btheta7330_04125).
(2) 1-Deoxy-D-xylulose 5-phosphate <=> 2-C-Methyl-D-erythritol 4-phosphate. 2-C-Methyl-D-erythritol 4-phosphate + NADP+ <=> 1-Deoxy-D-xylulose 5-phosphate + NADPH + H+ (R05688, EC 1.1.1.267). Catalysed by 1-deoxy-D-xylulose-5-phosphate reductoisomerase: dxr (Btheta7330_01043).
(3) 2-C-Methyl-D-erythritol 4-phosphate <=> 4-(Cytidine 5'-diphospho)-2-C-methyl-D-erythritol. 2-C-Methyl-D-erythritol 4-phosphate + CTP <=> 4-(Cytidine 5'-diphospho)-2-C-methyl-D-erythritol + Diphosphate (R05633, EC 2.7.7.60). Catalysed by 2-C-methyl-D-erythritol 4-phosphate cytidylyltransferase: ispD2_1 (Btheta7330_00516).
(4) 4-(Cytidine 5'-diphospho)-2-C-methyl-D-erythritol <=> 2-Phospho-4-(cytidine 5'-diphospho)-2-C-methyl-D-erythritol. 4-(Cytidine 5'-diphospho)-2-C-methyl-D-erythritol + ATP <=> 2-Phospho-4-(cytidine 5'-diphospho)-2-C-methyl-D-erythritol + ADP (R05634, EC 2.7.1.148). Catalysed by 4-diphosphocytidyl-2-C-methyl-D-erythritol kinase: ispE (Btheta7330_02138).
(5) 2-Phospho-4-(cytidine 5'-diphospho)-2-C-methyl-D-erythritol <=> 2-C-Methyl-D-erythritol 2,4-cyclodiphosphate. 2-Phospho-4-(cytidine 5'-diphospho)-2-C-methyl-D-erythritol <=> 2-C-Methyl-D-erythritol 2,4-cyclodiphosphate + CMP (R05637, EC 4.6.1.12). Catalysed by 2-C-methyl-D-erythritol 2,4-cyclodiphosphate synthase: ispF (Btheta7330_00475).
(6) 2-C-Methyl-D-erythritol 2,4-cyclodiphosphate <=> 1-Hydroxy-2-methyl-2-butenyl 4-diphosphate. 2-C-Methyl-D-erythritol 2,4-cyclodiphosphate + 2 Reduced ferredoxin <=> 1-Hydroxy-2-methyl-2-butenyl 4-diphosphate + H2O + 2 Oxidized ferredoxin (R08689, EC 1.17.7.1). Catalysed by (E)-4-hydroxy-3-methylbut-2-enyl-diphosphate synthase: ispG (Btheta7330_04376). Alternatively: 1-Hydroxy-2-methyl-2-butenyl 4-diphosphate + H2O + Oxidized flavodoxin <=> 2-C-Methyl-D-erythritol 2,4-cyclodiphosphate + Reduced flavodoxin (R10859, EC 1.17.7.3). Catalysed by (E)-4-hydroxy-3-methylbut-2-enyl-diphosphate synthase: ispG.
(7) 1-Hydroxy-2-methyl-2-butenyl 4-diphosphate <=> Isopentenyl diphosphate. 1-Hydroxy-2-methyl-2-butenyl 4-diphosphate + 2 Reduced ferredoxin + 2 H+ <=> Isopentenyl diphosphate + 2 Oxidized ferredoxin + H2O (R05884, EC 1.17.7.4). Catalysed by 4-hydroxy-3-methylbut-2-en-1-yl diphosphate reductase: ispH (Btheta7330_00983).
(8) Isopentenyl diphosphate <=> Dimethylallyl diphosphate. Reaction R01123. No gene is listed for this step.

Reaction sequence 11 (genes listed for only part of it)
(1) Chorismate <=> Isochorismate (R01717, EC 5.4.4.2). Catalysed by isochorismate synthase: entC (Btheta7330_03287).
(2) Isochorismate <=> 2-Succinyl-5-enolpyruvyl-6-hydroxy-3-cyclohexene-1-carboxylate. Isochorismate + 2-Oxoglutarate <=> 2-Succinyl-5-enolpyruvyl-6-hydroxy-3-cyclohexene-1-carboxylate + CO2 (R08165, EC 2.2.1.9). Catalysed by 2-succinyl-5-enolpyruvyl-6-hydroxy-3-cyclohexene-1-carboxylate synthase: menD (Btheta7330_03286).
(3) 2-Succinyl-5-enolpyruvyl-6-hydroxy-3-cyclohexene-1-carboxylate <=> (1R,6R)-6-Hydroxy-2-succinylcyclohexa-2,4-diene-1-carboxylate. Reaction R08166. No gene is listed for this step.
(4) (1R,6R)-6-Hydroxy-2-succinylcyclohexa-2,4-diene-1-carboxylate <=> 2-Succinylbenzoate. 2-Succinylbenzoate + H2O <=> (1R,6R)-6-Hydroxy-2-succinylcyclohexa-2,4-diene-1-carboxylate (R04031, EC 4.2.1.113). Catalysed by o-succinylbenzoate synthase: ykfB (Btheta7330_03284).
(5) 2-Succinylbenzoate <=> 2-Succinylbenzoyl-CoA. ATP + 2-Succinylbenzoate + CoA <=> AMP + Diphosphate + 2-Succinylbenzoyl-CoA (R04030, EC 6.2.1.26). Catalysed by o-succinylbenzoate---CoA ligase: menE (Btheta7330_03283).
(6) 2-Succinylbenzoyl-CoA <=> 1,4-Dihydroxy-2-naphthoyl-CoA. 2-Succinylbenzoyl-CoA <=> 1,4-Dihydroxy-2-naphthoyl-CoA + H2O (R07263, EC 4.1.3.36). Catalysed by naphthoate synthase: menB (Btheta7330_03285).
(7) 1,4-Dihydroxy-2-naphthoyl-CoA <=> 1,4-Dihydroxy-2-naphthoate. Reaction R07262. No gene is listed for this step.
(8) 1,4-Dihydroxy-2-naphthoate + all-trans-Polyprenyl diphosphate <=> Demethylmenaquinol. all-trans-Polyprenyl diphosphate + 1,4-Dihydroxy-2-naphthoate <=> Demethylmenaquinol + Diphosphate + CO2 (R10757, EC 2.5.1.74). Catalysed by 1,4-dihydroxy-2-naphthoate polyprenyltransferase: menA (Btheta7330_01033).
(9) Demethylmenaquinol <=> Menaquinol. Demethylmenaquinol + S-Adenosyl-L-methionine <=> Menaquinol + S-Adenosyl-L-homocysteine (R09736, EC 2.1.1.163). Catalysed by demethylmenaquinone methyltransferase / 2-methoxy-6-polyprenyl-1,4-benzoquinol methylase: ubiE (Btheta7330_03891).

Reaction sequence 12 (genes listed for only part of it)
(1) Phosphoenolpyruvate + D-Erythrose 4-phosphate <=> 2-Dehydro-3-deoxy-D-arabino-heptonate 7-phosphate. Reaction R01826. No gene is listed for this step.
(2) 2-Dehydro-3-deoxy-D-arabino-heptonate 7-phosphate <=> 3-Dehydroquinate. 2-Dehydro-3-deoxy-D-arabino-heptonate 7-phosphate <=> 3-Dehydroquinate + Orthophosphate (R03083, EC 4.2.3.4). Catalysed by 3-dehydroquinate synthase: aroB (Btheta7330_04282).
(3) 3-Dehydroquinate <=> 3-Dehydroshikimate. 3-Dehydroquinate <=> 3-Dehydroshikimate + H2O (R03084, EC 4.2.1.10). Catalysed by 3-dehydroquinate dehydratase II: aroQ (Btheta7330_00228).
(4) 3-Dehydroshikimate <=> Shikimate. Reaction R02413. No gene is listed for this step.
(5) Shikimate <=> Shikimate 3-phosphate. ATP + Shikimate <=> ADP + Shikimate 3-phosphate (R02412, EC 2.7.1.71). Catalysed by shikimate kinase: aroK (Btheta7330_04907).
(6) Shikimate 3-phosphate <=> 5-O-(1-Carboxyvinyl)-3-phosphoshikimate. Phosphoenolpyruvate + Shikimate 3-phosphate <=> Orthophosphate + 5-O-(1-Carboxyvinyl)-3-phosphoshikimate (R03460, EC 2.5.1.19). Catalysed by 3-phosphoshikimate 1-carboxyvinyltransferase: aroA (Btheta7330_00854).
(7) 5-O-(1-Carboxyvinyl)-3-phosphoshikimate <=> Chorismate. 5-O-(1-Carboxyvinyl)-3-phosphoshikimate <=> Chorismate + Orthophosphate (R01714, EC 4.2.3.5). Catalysed by chorismate synthase: aroC (Btheta7330_00959).

Reaction sequence 13 (genes listed for only part of it)
(1) L-Aspartate <=> 4-Phospho-L-aspartate. Reaction R00480 (lysC_1, lysC_2, thrA), as in step 1 of reaction sequence 4.
(2) 4-Phospho-L-aspartate <=> L-Aspartate 4-semialdehyde. Reaction R02291 (asd), as in step 2 of reaction sequence 4.
(3) L-Aspartate 4-semialdehyde <=> L-Homoserine. L-Homoserine + NAD+ <=> L-Aspartate 4-semialdehyde + NADH + H+ (R01773, EC 1.1.1.3). Catalysed by bifunctional aspartokinase / homoserine dehydrogenase 1: thrA. Alternatively: L-Homoserine + NADP+ <=> L-Aspartate 4-semialdehyde + NADPH + H+ (R01775, EC 1.1.1.3). Catalysed by bifunctional aspartokinase / homoserine dehydrogenase 1: thrA.
(4) L-Homoserine <=> O-Phospho-L-homoserine. Reaction R01771. No gene is listed for this step.
(5) O-Phospho-L-homoserine <=> L-Threonine. O-Phospho-L-homoserine + H2O <=> L-Threonine + Orthophosphate (R01466, EC 4.2.3.1). Catalysed by threonine synthase: thrC (Btheta7330_00690).

Reaction sequence 14 (genes listed for only part of it)
(1) Acetyl-CoA + Oxaloacetate <=> Citrate. Citrate + CoA <=> Acetyl-CoA + H2O + Oxaloacetate (R00351, EC 2.3.3.5). Catalysed by 2-methylcitrate synthase: gltA (Btheta7330_00973).
(2) Citrate <=> cis-Aconitate. Citrate <=> cis-Aconitate + H2O (R01325, EC 4.2.1.3). Catalysed by aconitate hydratase A / 2-methylisocitrate dehydratase: acoA (Btheta7330_00971).
(3) cis-Aconitate <=> Isocitrate. Isocitrate <=> cis-Aconitate + H2O (R01900, EC 4.2.1.3). Catalysed by aconitate hydratase A / 2-methylisocitrate dehydratase: acoA.
(4) Isocitrate <=> Glyoxylate. Reaction R00479. No gene is listed for this step.
(5) Acetyl-CoA + Glyoxylate => (S)-Malate. Reaction R00472 or R00473 then R10612. No gene is listed for this step.
(6) (S)-Malate <=> Oxaloacetate. (S)-Malate + NAD+ <=> Oxaloacetate + NADH + H+ (R00342, EC 1.1.1.37). Catalysed by malate dehydrogenase: mdh_1 (Btheta7330_00504), mdh_2 (Btheta7330_04371).

Reaction sequence 15 (genes listed for only part of it)
(1) Ammonia <=> L-Glutamine. ATP + L-Glutamate + Ammonia <=> ADP + Orthophosphate + L-Glutamine (R00253, EC 6.3.1.2). Catalysed by glutamine synthetase: glnA_1 (Btheta7330_02039), glnA_2 (Btheta7330_02407), glnA_3 (Btheta7330_03760).
(2) L-Glutamine <=> Carbamoyl phosphate. 2 ATP + L-Glutamine + HCO3- + H2O <=> 2 ADP + Orthophosphate + L-Glutamate + Carbamoyl phosphate (R00575, EC 6.3.5.5). Catalysed by carbamoyl-phosphate synthase large subunit: carB_1 (Btheta7330_00453), carB_2 (Btheta7330_02053); carbamoyl-phosphate synthase small subunit: carA (Btheta7330_02052).
(3) Carbamoyl phosphate <=> L-Citrulline. Reaction R01398. No gene is listed for this step.
(4) L-Citrulline <=> N-(L-Arginino)succinate. ATP + L-Citrulline + L-Aspartate <=> AMP + Diphosphate + N-(L-Arginino)succinate (R01954, EC 6.3.4.5). Catalysed by argininosuccinate synthase: argG (Btheta7330_04529).
(5) N-(L-Arginino)succinate <=> L-Arginine. N-(L-Arginino)succinate <=> Fumarate + L-Arginine (R01086, EC 4.3.2.1). Catalysed by argininosuccinate lyase: argH (Btheta7330_04563).
(6) L-Arginine <=> CO2 + Ammonia. Reaction R13308. No gene is listed for this step.

Reaction sequence 16
(1) Chorismate <=> Prephenate (R01715, EC 5.4.99.5). Catalysed by chorismate mutase: aroF (Btheta7330_00527).
(2) Prephenate <=> Phenylpyruvate. Prephenate <=> Phenylpyruvate + H2O + CO2 (R01373, EC 4.2.1.51). Catalysed by prephenate dehydratase: pheA (Btheta7330_00529).
(3) Phenylpyruvate <=> L-Phenylalanine. L-Phenylalanine + 2-Oxoglutarate <=> Phenylpyruvate + L-Glutamate (R00694, EC 2.6.1.1, 2.6.1.9). Catalysed by aspartate aminotransferase: Btheta7330_00673, aspC (Btheta7330_01738); histidinol-phosphate aminotransferase: hisC.

Reaction sequence 17
(1) Dimethylallyl diphosphate + Isopentenyl diphosphate <=> Geranyl diphosphate. Dimethylallyl diphosphate + Isopentenyl diphosphate <=> Diphosphate + Geranyl diphosphate (R01658, EC 2.5.1.1). Catalysed by geranylgeranyl diphosphate synthase, type II: Btheta7330_00986.
(2) Geranyl diphosphate + Isopentenyl diphosphate <=> trans,trans-Farnesyl diphosphate. Geranyl diphosphate + Isopentenyl diphosphate <=> Diphosphate + trans,trans-Farnesyl diphosphate (R02003, EC 2.5.1.10). Catalysed by geranylgeranyl diphosphate synthase, type II: Btheta7330_00986.
(3) trans,trans-Farnesyl diphosphate + Isopentenyl diphosphate <=> Geranylgeranyl diphosphate. trans,trans-Farnesyl diphosphate + Isopentenyl diphosphate <=> Diphosphate + Geranylgeranyl diphosphate (R02061, EC 2.5.1.29). Catalysed by geranylgeranyl diphosphate synthase, type II: Btheta7330_00986.

Further reactions
  L-Glutamate <=> L-Glutamyl-tRNA(Glu). tRNA(Glu) + L-Glutamate + ATP <=> L-Glutamyl-tRNA(Glu) + Diphosphate + AMP (R05578, EC 6.1.1.17). Catalysed by glutamyl-tRNA synthetase: gltX (Btheta7330_00330).
  Hydroxymethylbilane <=> Uroporphyrinogen III. Hydroxymethylbilane <=> Uroporphyrinogen III + H2O (R03165, EC 4.2.1.75). Catalysed by uroporphyrinogen-III synthase: Btheta7330_05079.
  Uroporphyrinogen III <=> Coproporphyrinogen III. Uroporphyrinogen III <=> Coproporphyrinogen III + 4 CO2 (R03197, EC 4.1.1.37). Catalysed by uroporphyrinogen decarboxylase: hemE (Btheta7330_03035).
  2-Phosphoglycolate <=> Glycolate. 2-Phosphoglycolate + H2O <=> Glycolate + Orthophosphate (R01334, EC 3.1.3.18). Catalysed by phosphoglycolate phosphatase: Btheta7330_00761, ppaX_2 (Btheta7330_03784), gph_2 (Btheta7330_03923).
  Hydrogen peroxide <=> Oxygen. 2 Hydrogen peroxide <=> Oxygen + 2 H2O (R00009, EC 1.11.1.6). Catalysed by catalase: katA (Btheta7330_01076).
  Glycine <=> L-Serine. 5,10-Methylenetetrahydrofolate + Glycine + H2O <=> Tetrahydrofolate + L-Serine (R00945, EC 2.1.2.1). Catalysed by glycine hydroxymethyltransferase: glyA (Btheta7330_02358).
  Hydroxypyruvate <=> D-Glycerate. D-Glycerate + NAD+ <=> Hydroxypyruvate + NADH + H+ (R01388, EC 1.1.1.29). Catalysed by glycerate dehydrogenase: hprA (Btheta7330_02838).
  Glycine <=> Ammonia. Glycine + Tetrahydrofolate + NAD+ <=> 5,10-Methylenetetrahydrofolate + Ammonia + CO2 + NADH + H+ (R01221, EC 1.4.1.27). Catalysed by glycine cleavage system P protein (glycine dehydrogenase): gcvP (Btheta7330_02717); dihydrolipoyl dehydrogenase: lpd (Btheta7330_03068), pdhD (Btheta7330_05120); glycine cleavage system T protein (aminomethyltransferase): gcvT (Btheta7330_03394); glycine cleavage system H protein: gcvH (Btheta7330_04378).
  2-Methoxy-6-all-trans-polyprenyl-1,4-benzoquinol <=> 5-Methoxy-2-methyl-3-(all-trans-polyprenyl)benzene-1,4-diol. S-Adenosyl-L-methionine + 2-Methoxy-6-all-trans-polyprenyl-1,4-benzoquinol <=> S-Adenosyl-L-homocysteine + 5-Methoxy-2-methyl-3-(all-trans-polyprenyl)benzene-1,4-diol (R09737, EC 2.1.1.201). Catalysed by demethylmenaquinone methyltransferase / 2-methoxy-6-polyprenyl-1,4-benzoquinol methylase: ubiE.
  D-Fructose 6-phosphate <=> D-Mannose 6-phosphate. D-Mannose 6-phosphate <=> D-Fructose 6-phosphate (R00772, EC 5.3.1.8). Catalysed by mannose-6-phosphate isomerase: gmuF_2 (Btheta7330_03007).
  D-Mannose 6-phosphate <=> D-Mannose 1-phosphate (R01818, EC 5.4.2.8). Catalysed by phosphomannomutase: algC (Btheta7330_00542).
  D-Mannose 1-phosphate <=> GDP-mannose. GTP + D-Mannose 1-phosphate <=> Diphosphate + GDP-mannose (R00885, EC 2.7.7.13). Catalysed by mannose-1-phosphate guanylyltransferase: rfbM (Btheta7330_00293), algA (Btheta7330_02054).
  Anthraniloyl-CoA <=> 2-Methylquinolin-4-ol. Anthraniloyl-CoA + 2 Malonyl-CoA <=> 2-Methylquinolin-4-ol + 3 CO2 + 3 CoA (R12049, EC 2.3.1.-). Catalysed by acyl carrier protein: acpP (Btheta7330_04941).
  Indoleglycerol phosphate <=> Indole. Indoleglycerol phosphate <=> Indole + D-Glyceraldehyde 3-phosphate (R02340, EC 4.2.1.20). Catalysed by tryptophan synthase alpha chain: trpA; tryptophan synthase beta chain: trpB_1; tryptophan synthase beta chain: trpB_2.
  L-Methionine <=> S-Adenosyl-L-methionine. Orthophosphate + Diphosphate + S-Adenosyl-L-methionine <=> ATP + L-Methionine + H2O (R00177, EC 2.5.1.6). Catalysed by S-adenosylmethionine synthetase: metK (Btheta7330_05086).
  Phosphoenolpyruvate <=> 3-Phosphonopyruvate (R00661, EC 5.4.2.9). Catalysed by phosphoenolpyruvate phosphomutase / 2-hydroxyethylphosphonate cytidylyltransferase: pphA (Btheta7330_01295).
  3-Phosphonopyruvate <=> Phosphonoacetaldehyde. 3-Phosphonopyruvate <=> Phosphonoacetaldehyde + CO2 (R04053, EC 4.1.1.82). Catalysed by phosphonopyruvate decarboxylase: ilvB (Btheta7330_01296).
  2-Hydroxyethylphosphonate <=> Cytidine 5'-{[hydroxy(2-hydroxyethyl)phosphonoyl]phosphate}. 2-Hydroxyethylphosphonate + CTP <=> Cytidine 5'-{[hydroxy(2-hydroxyethyl)phosphonoyl]phosphate} + Diphosphate (R12498, EC 2.7.7.104). Catalysed by phosphoenolpyruvate phosphomutase / 2-hydroxyethylphosphonate cytidylyltransferase: pphA.
  ADP-glucose <=> Amylose. ADP-glucose + Amylose <=> ADP + Amylose (R02421, EC 2.4.1.21). Catalysed by starch synthase: glgA_1 (Btheta7330_03792).
  Amylose <=> Starch (R02110, EC 2.4.1.18). Catalysed by 1,4-alpha-glucan branching enzyme: glgB (Btheta7330_02394).
  L-Arogenate <=> L-Phenylalanine. L-Arogenate <=> L-Phenylalanine + H2O + CO2 (R00691, EC 4.2.1.51). Catalysed by prephenate dehydratase: pheA.
  trans,trans-Farnesyl diphosphate <=> di-trans,poly-cis-Undecaprenyl diphosphate. trans,trans-Farnesyl diphosphate + 8 Isopentenyl diphosphate <=> di-trans,poly-cis-Undecaprenyl diphosphate + 8 Diphosphate (R06447, EC 2.5.1.31). Catalysed by undecaprenyl diphosphate synthase: ispU (Btheta7330_04570).

This pathway is Biosynthesis of secondary metabolites - Bacteroides thetaiotaomicron 7330.
KEGG pathway btho01110
Class: Pathway map
